Phenylalanine metabolism in Aeromonas hydrophila subsp hydrophila ATCC 7966
Subsystem of AGORA2 Aeromonas hydrophila subsp hydrophila ATCC 7966, a genome-scale metabolic model of Aeromonas hydrophila subsp hydrophila ATCC 7966, version 2.01. It holds 15 reactions and 20 genes.

1. 3-deoxy-D-arabino-heptulosonate 7-phosphate synthetase (DDPA), EC 4.1.2.15
   D-Erythrose 4-phosphate + Water + Phosphoenolpyruvate -> 2-Dehydro-3-deoxy-D-arabino-heptonate 7-phosphate + hydrogenphosphate  (cytosol)
   Genes: (g.26547.CDS.2246 or g.26547.CDS.1544 or g.26547.CDS.2651 or g.26547.CDS.1958) and unknown genes

2. 3-dehydroquinate synthase (DHQS), EC 4.2.3.4
   2-Dehydro-3-deoxy-D-arabino-heptonate 7-phosphate -> 3-Dehydroquinate + hydrogenphosphate  (cytosol)
   Genes: g.26547.CDS.3523

3. 3-dehydroquinate dehydratase, irreversible (DHQTi), EC 4.2.1.10
   3-Dehydroquinate -> 3-Dehydroshikimate + Water  (cytosol)
   Genes: g.26547.CDS.3808

4. shikimate dehydrogenase (SHK3Dr), EC 1.1.1.25
   3-Dehydroshikimate + proton + Nicotinamide adenine dinucleotide phosphate - reduced <-> Nicotinamide adenine dinucleotide phosphate + Shikimate  (cytosol)
   Genes: g.26547.CDS.737

5. shikimate kinase (SHKK), EC 2.7.1.71
   ATP + Shikimate -> ADP + proton + Shikimate 5-phosphate  (cytosol)
   Genes: 380703.7.3184_1.peg

6. 3-phosphoshikimate 1-carboxyvinyltransferase (PSCVT), EC 2.5.1.19
   Phosphoenolpyruvate + Shikimate 5-phosphate <-> 5-O-(1-Carboxyvinyl)-3-phosphoshikimate + hydrogenphosphate  (cytosol)
   Genes: 380703.7.1998_6.peg

7. chorismate synthase (CHORS), EC 4.2.3.5
   5-O-(1-Carboxyvinyl)-3-phosphoshikimate -> chorismate + hydrogenphosphate  (cytosol)
   Genes: 380703.7.2357.peg

8. chorismate mutase (CHORM), EC 5.4.99.5
   chorismate -> Prephenate  (cytosol)
   Genes: 380703.7.1096_10_13.peg or 380703.7.1668_10_23.peg

9. L-arogenate:2-oxoglutarate aminotransferase (LARGNAT), EC 2.6.1.57
   L-Arogenate + Oxaloacetate <-> L-aspartate + Prephenate  (cytosol)
   Genes: 380703.7.2197_20.peg or 380703.7.2792_16_21.peg or 380703.7.2792_16_21.peg or 380703.7.3581_21.peg or 380703.7.3752_21.peg or 380703.7.623_16.peg

10. prephenate dehydratase (PPNDH), EC 4.2.1.51
   proton + Prephenate -> Carbon dioxide + Water + keto-phenylpyruvate  (cytosol)
   Genes: 380703.7.1096_10_13.peg

11. Phenylalanine Transaminase (PHETA1), EC 2.6.1.1, 2.6.1.42, 2.6.1.5, 2.6.1.57, 2.6.1.58, 2.6.1.9
   2-Oxoglutarate + L-phenylalanine <-> L-glutamate + keto-phenylpyruvate  (cytosol)
   Genes: 380703.7.2197_20.peg or 380703.7.2792_16_21.peg or 380703.7.2792_16_21.peg or 380703.7.3581_21.peg or 380703.7.3752_21.peg or 380703.7.623_16.peg

12. Phenylpyruvate:Oxygen Oxidoreductase (Hydroxylating, Decarboxylating) (PPOR), EC 1.13.11.27
   O2 + keto-phenylpyruvate -> 2-Hydroxyphenylacetate + Carbon dioxide  (cytosol)
   Genes: g.26547.CDS.2290 or g.26547.CDS.2290

13. L-Phenylalanine,tetrahydrobiopterin:oxygen oxidoreductase (PHE4MO), EC 1.14.16.1
   O2 + L-phenylalanine + 5,6,7,8-tetrahydrobiopterin -> 6,7-dihydrobiopterin + Water + L-tyrosine  (cytosol)
   Genes: g.26547.CDS.1893

14. L-Phenylalanine, Tetrahydrobiopterin:Oxygen Oxidoreductase (4-Hydroxylating) (PHETHPTOX2)
   O2 + L-phenylalanine + 5,6,7,8-tetrahydrobiopterin -> 4a-hydroxytetrahydrobiopterin + L-tyrosine  (cytosol)
   Genes: g.26547.CDS.1893

15. L-Phenylalanine Carboxy-Lyase (PHYCBOXL), EC 4.1.1.28, 4.1.1.53
   proton + L-phenylalanine -> Carbon dioxide + 2-phenylethanamine  (cytosol)
   Genes: g.26547.CDS.472

Genes: 380703.7.1096_10_13.peg, 380703.7.1668_10_23.peg, 380703.7.2357.peg, g.26547.CDS.2246, g.26547.CDS.1544, g.26547.CDS.2651, g.26547.CDS.1958, g.26547.CDS.3523, g.26547.CDS.3808, 380703.7.2197_20.peg, 380703.7.2792_16_21.peg, 380703.7.3581_21.peg, 380703.7.3752_21.peg, 380703.7.623_16.peg, g.26547.CDS.1893, g.26547.CDS.472, g.26547.CDS.2290, 380703.7.1998_6.peg, g.26547.CDS.737, 380703.7.3184_1.peg